# Nitrogen metabolism - Pseudomonas sp. TCU-HL1
KEGG pathway pset00910
Organism: Pseudomonas sp. TCU-HL1 (Prokaryotes > Bacteria > other Gammaproteobacteria > Pseudomonas)
The steps and any description are KEGG's general ones. This genome's genes are matched to them by orthology.
Class: Metabolism > Energy metabolism

The biological process of the nitrogen cycle is a complex interplay among different microorganisms catalyzing different reactions, where nitrogen is found in various oxidation states ranging from +5 in nitrate to -3 in ammonia. The core nitrogen cycle involves four reduction pathways and two oxidation pathways. Nitrogen fixation is the process of reducing atmospheric molecular nitrogen to ammonia, a biologically useful reduced form incorporated into amino acids and other vital compounds. The ability of fixing atmospheric nitrogen by the nitrogenase enzyme complex is present in restricted prokaryotes (diazotrophs). The other reduction pathways are assimilatory nitrate reduction and dissimilatory nitrate reduction both for conversion to ammonia, and denitrification. Denitrification is a respiration in which nitrate or nitrite is reduced as a terminal electron acceptor under low oxygen or anoxic conditions, producing gaseous nitrogen compounds (N2, NO and N2O) to the atmosphere. The two oxidation pathways are nitrification and anaerobic ammonium oxidation (anammox). Nitrification is the oxidation of ammonia (NH3) with oxygen into nitrite followed by the oxidation of nitrite into nitrate. The first step is performed by ammonia-oxidizing microorganisms (e.g., Nitrosomonas and Nitrosococcus) and the second step by nitrite-oxidizing microorganisms (e.g., Nitrobacter). Anammox is a biochemical process of oxidizing ammonium (NH4+) into dinitrogen gas (N2) using nitrite as an electron acceptor. It occurs in the anammoxosome, a membrane bound compartment inside the cytoplasm, of anammox bacteria (e.g., Planctomycetes).

[Reactions]
* Nitrite => Ammonia. Ammonia + 3 NAD+ + 2 H2O <=> Nitrite + 3 NADH + 3 H+ (R00787, EC 1.7.1.15). Catalysed by nitrite reductase (NADH) large subunit: THL1_3666, THL1_4026; nitrite reductase (NADH) small subunit: THL1_4025.
* Carbamoyl phosphate => Carbamate. ATP + Carbamate <=> ADP + Carbamoyl phosphate (R01395, EC 2.7.2.2). Catalysed by carbamate kinase: THL1_5449.
* Ammonia => L-Glutamine. ATP + L-Glutamate + Ammonia <=> ADP + Orthophosphate + L-Glutamine (R00253, EC 6.3.1.2). Catalysed by glutamine synthetase: THL1_1492, THL1_1616, THL1_186, THL1_188, THL1_3180, THL1_4019, THL1_453, THL1_5374, THL1_5710.
* L-Glutamate <=> Ammonia. L-Glutamate + NAD+ + H2O <=> 2-Oxoglutarate + Ammonia + NADH + H+ (R00243, EC 1.4.1.2). Catalysed by glutamate dehydrogenase: THL1_2069.
* L-Glutamate <=> Ammonia. L-Glutamate + NADP+ + H2O <=> 2-Oxoglutarate + Ammonia + NADPH + H+ (R00248, EC 1.4.1.13, 1.4.1.4). Catalysed by glutamate dehydrogenase (NADP+): THL1_954; glutamate synthase (NADPH) large chain: THL1_5296; glutamate synthase (NADPH) small chain: THL1_5295.
* L-Glutamine => L-Glutamate. 2 L-Glutamate + NADP+ <=> L-Glutamine + 2-Oxoglutarate + NADPH + H+ (R00114, EC 1.4.1.13). Catalysed by glutamate synthase (NADPH) large chain: THL1_5296; glutamate synthase (NADPH) small chain: THL1_5295.
* CO2 => HCO3-. HCO3- + H+ <=> CO2 + H2O (R10092, EC 4.2.1.1). Catalysed by carbonic anhydrase: THL1_48, THL1_4858, THL1_5576.
* 2-Nitropropane => Nitrite. Ethylnitronate + Oxygen + Reduced FMN <=> Acetaldehyde + Nitrite + FMN + H2O (R00025, EC 1.13.12.16). Catalysed by nitronate monooxygenase: THL1_2511, THL1_679.

[Other genes on the map]
* THL1_2624: nitrate ABC transporter ATP-binding protein [K15578; EC 7.3.2.4]
* THL1_2625: nitrate ABC transporter permease [K15577]
* THL1_2626: nitrate transporter [K15576]
* THL1_3664: MFS transporter [K02575]

[Compounds on the reference map, across all species]
Oxygen; CO2; Ammonia; L-Glutamate; Formate; L-Glutamine; Nitrite; Carbamoyl phosphate; Hydroxylamine; Nitrate; HCO3-; Formamide; Nitric oxide; Nitrogen; Nitrile; Nitrous oxide; Cyanate; Carbamate; Hydrazine; Nitroalkane

[Related pathways]
* Arginine biosynthesis; Alanine, aspartate and glutamate metabolism; Cyanoamino acid metabolism; Glyoxylate and dicarboxylate metabolism; Methane metabolism; Other carbon fixation pathways
